One subsystem of AGORA2 Enterococcus faecium UAA910, a genome-scale metabolic model of Enterococcus faecium UAA910, version 2.01: 6 reactions and 8 genes.

- L-alanine <-> D-alanine in the cytosol. Alanine Racemase (EC 5.1.1.1), encoded by 1157477.3.193.peg. Rhea 20252; KEGG R00401; MetaNetX MNXR95693.
- 2 D-alanine + ATP -> ADP + D-Alanyl-D-alanine + proton + hydrogenphosphate in the cytosol. D-alanine--D-alanine ligase (EC 6.3.2.4), no gene assigned. MetaNetX MNXR614.
- N(omega)-(L-Arginino)succinate <-> L-arginine + Fumarate in the cytosol. Argininosuccinate Lyase (EC 4.3.2.1), encoded by 1157477.3.990_25.peg. Rhea 24023; KEGG R01086; MetaNetX MNXR95948.
- L-aspartate + ATP + L-glutamine + Water -> AMP + L-asparagine + L-glutamate + proton + Diphosphate in the cytosol. Asparagine Synthase (Glutamine-Hydrolysing) (EC 6.3.5.4), encoded by 1157477.3.2244_11.peg. Rhea 12231; KEGG R00578; MetaNetX MNXR96059.
- L-asparagine + Water -> L-aspartate + Ammonium in the cytosol. L-Asparagine Amidohydrolase / Cyanoamino Acid Metabolism / Nitrogen Metabolism Ec:3.5.1.1 Ec:3.5.1.38, encoded by 1157477.3.1926_15.peg. MetaNetX MNXR81754.
- 2-Oxoglutarate + L-aspartate <-> L-glutamate + Oxaloacetate in the cytosol. Aspartate Transaminase (EC 2.6.1.1), encoded by 1157477.3.1479.peg or 1157477.3.2329.peg or 1157477.3.2484.peg or 1157477.3.2664.peg. Rhea 21827; KEGG R00355; MetaNetX MNXR96079.

Subsystem: Alanine and aspartate metabolism